One subsystem of AGORA2 Yersinia enterocolitica subsp palearctica 556 8265, a genome-scale metabolic model of Yersinia enterocolitica subsp palearctica 556 8265, version 2.01: 179 reactions and 111 genes.

- ATP + H2O → ADP + H+ + phosphate in the cytosol. Demand for ATP, Cytosolic, no gene assigned.
- → DNA replication in the cytosol. DNA replication, encoded by YEPF_RS01185 and YEPF_RS03610 and YEPF_RS09350 and unknown genes and YEPF_RS00310 and unknown gene and YEPF_RS02370 and (YEPF_RS00305 or WP_005161100.1) and (YEPF_RS00320 or WP_005161097.1) and unknown gene and (WP_005158301.1 or WP_005160830.1 or YEPF_RS03480) and YEPF_RS08995 and unknown gene and YEPF_RS01645 and YEPF_RS18055 and unknown gene and (WP_005165857.1 or YEPF_RS11740) and YEPF_RS12695 and (YEPF_RS13575 or WP_005159304.1) and YEPF_RS03590 and unknown gene and YEPF_RS17660.
- → Protein biosynthesis in the cytosol. Protein biosynthesis, encoded by YEPF_RS06705 and YEPF_RS17650 and YEPF_RS05960 and YEPF_RS00415 and YEPF_RS00820 and YEPF_RS06015 and YEPF_RS02095 and YEPF_RS07195 and YEPF_RS06020 and YEPF_RS06025 and YEPF_RS17880 and YEPF_RS05945 and YEPF_RS05965 and YEPF_RS00420 and YEPF_RS10145 and YEPF_RS00825 and YEPF_RS10475 and YEPF_RS06005 and YEPF_RS16525 and YEPF_RS05980 and (YEPF_RS01190 or YEPF_RS18130) and unknown genes and YEPF_RS04895 and YEPF_RS14375 and YEPF_RS04910 and YEPF_RS05940 and YEPF_RS06030 and YEPF_RS05995 and YEPF_RS07765 and YEPF_RS10485 and YEPF_RS05955 and YEPF_RS14205 and YEPF_RS06710 and YEPF_RS05900 and YEPF_RS10460 and YEPF_RS06065 and YEPF_RS06940 and YEPF_RS12300 and YEPF_RS09015 and YEPF_RS06045 and YEPF_RS05710 and YEPF_RS05985 and YEPF_RS05935 and YEPF_RS02915 and YEPF_RS05975 and (YEPF_RS06100 or WP_005166397.1) and YEPF_RS06835 and YEPF_RS03485 and YEPF_RS06055 and YEPF_RS08515 and YEPF_RS02920 and YEPF_RS05990 and YEPF_RS12730 and YEPF_RS09295 and YEPF_RS06840 and unknown gene and YEPF_RS10480 and YEPF_RS10470 and YEPF_RS05930 and YEPF_RS04840 and YEPF_RS10795 and YEPF_RS06050 and YEPF_RS06695 and YEPF_RS06000 and YEPF_RS06010 and YEPF_RS05905 and (YEPF_RS06040 or YEPF_RS18135) and YEPF_RS19590 and unknown gene and YEPF_RS05950 and YEPF_RS07750 and YEPF_RS08920 and YEPF_RS00300 and YEPF_RS02100 and YEPF_RS05970 and YEPF_RS02090.
- → RNA transcription in the cytosol. RNA transcription, encoded by (WP_005161101.1 or YEPF_RS00295) and YEPF_RS02105 and YEPF_RS02110 and unknown gene and (WP_038893124.1 or YEPF_RS03475) and YEPF_RS03510 and (YEPF_RS06920 or WP_005156278.1) and unknown gene and YEPF_RS19320 and YEPF_RS04905 and YEPF_RS06060 and YEPF_RS13080 and unknown gene.
Boundary reactions, cytosol, leaves the system: 4-Hydroxy-benzyl alcohol; 5-deoxyribose; 5-Methylthio-D-ribose; S-Adenosyl-4-methylthio-2-oxobutanoate; Hydroquinone; Sodium; Biotin; 5-Deoxyadenosine; KDO(2)-lipid IV(A) with laurate; [ThiS protein].
Boundary reactions, cytosol, both ways: 4,5-dihydroxy-2,3-pentanedione; Produced biomass; Sulfur; Thiocarboxy-[ThiS protein].
Boundary reactions, extracellular space, both ways: 2-Demethylmenaquinone 8; L-dopa; 4-Aminobutanoate; 5-Fluorouracil; chenodeoxycholate; Acetate; Acetaldehyde; N-acetyl-D-glucosamine; N-acetylneuraminate; Adenosylcobalamin; D-alanine; L-alanine; L-alanyl-L-aspartate; L-alanyl-L-glutamine; L-alanyl-L-glutamate; L-alanylglycine; L-alanyl-L-histidine; L-alanyl-L-leucine; L-alanyl-L-threonine; L-arabinose; Arbutin; L-arginine; L-aspartate; benzoate; Benzamide; calcium(2+); Cob(I)alamin; Cob(II)alamin; Cadmium; cellobiose; L-cysteinylglycine; Cholate; Citrate; Chloride; Carbon dioxide; Co2+; cytosine; Cu2+; deoxycholic acid; Gemcitabine; 2,2-Difluorodeoxyuridine; glycochenodeoxycholate; Dimethyl sulfide; Dimethyl sulfoxide; Dopamine; 2-deoxy-D-ribose; Ethanol; 5-Fluorocytosine; Fe2+; Fe3+; Ferrichrome; Formate; D-Fructose; Fumarate; D-Galactose; galactitol; D-Galacturonate; D-Glucosamine; glycolaldehyde; glycocholate; D-glucose; D-gluconate; D-glucuronate; L-glutamine; L-glutamate; Glycine; Glycyl-L-asparagine; Glycyl-L-aspartate; glycine betaine; Glycerol; Glycerol 3-phosphate; Gly-Cys; Glycyl-L-glutamine; Glycyl-L-glutamate; Glycylleucine; Glycyl-L-methionine; Glycylphenylalanine; Glycylproline; Glycyl-L-tyrosine; proton; Water; Hexadecanoate (n-C16:0); Hg2+; L-histidine; Hypoxanthine; L-isoleucine; potassium; Kestose (2 fru, 1 glc inulin-type fructo-oligosaccharide); Kestopentaose (4 fru, 1 glc inulin-type fructo-oligosaccharide); Kestotetraose (3 fru, 1 glc inulin-type fructo-oligosaccharide); D-lactate; Lactulose; L-leucine; L-lysine; L-malate; Maltose; Maltohexaose; maltotriose; D-Mannose; methanol; D-Methionine; L-methionine; L-methionyl-L-alanine; L-methionine-R-sulfoxide; L-Methionine Sulfoxide; magnesium; Mn2+; D-Mannitol; Menaquinone 8; Sodium; Ammonium; nickel; NMN; Nitrite; Nitrate; O2; octadecanoate (n-C18:0); Ornithine; oxalate(2-); Lead; p-Cresol; L-phenylalanine; Protoheme; hydrogenphosphate; Pimelate; (R)-Pantothenate; Diphosphate; Phenylpropanoate; L-proline; Putrescine; R406; R788 (Fostamatinib); D-ribose; Salicin; D-glucitol; D-serine; L-serine; Siroheme; sulfate; Spermidine; Succinate; Sucrose; Taurine; taurocholate; taurochenodeoxycholate; Taurodeoxycholic acid; Thiamin; L-threonine; trimethylamine; Trimethylamine N-oxide.
Boundary reactions, extracellular space, both ways: Trehalose; L-tryptophan; thiosulfate(2-); tetradecanoate (n-C14:0); L-tyrosine; uracil; Urea; L-valine; Xanthine; aldehydo-D-xylose; Zinc.

Subsystem: Exchange/demand reaction